One subsystem of NM10 (wtscott31/megasphaera-mjr8396c-gem), a genome-scale metabolic model of an organism or community that the file does not name: 5 reactions and 2 genes.

1. alpha-D-Glucose 1-phosphate 1,6-phosphomutase, EC 5.4.2.2
   Glucose-1-phosphate <=> D-glucose-6-phosphate  (cytosol)
   Genes: APHY01000028_1_5
   KEGG R08639; MetaNetX MNXR102548

2. D-Ribose 1,5-phosphomutase, EC 5.4.2.2
   Ribose 1-phosphate <=> ribose-5-phosphate  (cytosol)
   Genes: APHY01000028_1_5 or APHY01000035_1_13
   MetaNetX MNXR106810

3. alpha-D-Hexose 1-phosphate 1,6-phosphomutase, EC 5.4.2.2
   alpha-D-Hexose 1-phosphate <=> alpha-D-Hexose 6-phosphate  (cytosol)
   Genes: APHY01000028_1_5
   KEGG R03319; MetaNetX MNXR108091

4. alpha-D-glucose 1,6-phosphomutase, EC 5.4.2.2
   Glucose-1-phosphate <=> beta-D-Glucose 6-phosphate  (cytosol)
   Genes: APHY01000028_1_5

5. D-Ribose 1,5-phosphomutase, EC 5.4.2.2
   Ribose 1-phosphate <=> alpha-D-Ribose 5-phosphate  (cytosol)
   Genes: APHY01000028_1_5 or APHY01000035_1_13

Subsystem: GDP-glucose biosynthesis